Metabolism of xenobiotics by cytochrome P450 in Amycolatopsis benzoatilytica AK 16/65
Subsystem of 1089544.3 (emmamglass/ProbioticsAndWomensHealth), a genome-scale metabolic model of Amycolatopsis benzoatilytica AK 16/65. It holds 30 reactions and 38 genes.
The model file names no subsystems; reactions are grouped by the subsystem or pathway that their identifiers have in BiGG, VMH, KEGG or MetaCyc, so a group may be only a fragment of its pathway.
Identifiers like amd:AMED_8391 are KEGG genes, often of other species, which seem to stand in for this genome's matching genes.

reaction | equation | compartment | EC | gene rule | PMID
rxn32682_c: Trichloroethanol:NAD+ oxidoreductase | NADH + H+ + Chloral hydrate <=> H2O + NAD + Trichloroethanol | cytosol | 1.1.1.1 | amd:AMED_8391 or bgf:BC1003_2132 or amd:AMED_3450 or sai:Saci_2126 or gym:GYMC10_3212 or req:REQ_29010 or ret:RHE_CH00460 or hma:pNG7103 or toy:FO059_07865 or myn:MyAD_23420 or plat:C6W10_00715 or amd:AMED_7375 or mwa:E4K62_17995 or std:SPPN_10495 or cgl:NCgl0219 or rha:RHA1_ro11170 or tvo:TVG1348694 or msm:MSMEG_6616 or nzo:SAMEA4504057_0298 or paut:Pdca_29430 or bxe:Bxe_B2518 | -
rxn16257_c: carbonyl reductase | NNK (carcinogen) + NADPH + H+ <=> 4-(Methylnitrosamino)-1-(3-pyridyl)-1-butanol + NADP | cytosol | 1.1.1.146, 1.1.1.184, 1.3.1.20 | noa:BKM31_30545 or hoh:Hoch_4302 or ccro:CMC5_043940 | -
rxn16246_c: glutathione-S-transferase | 2,3-Epoxyaflatoxin B1 + GSH <=> Aflatoxin B1exo-8,9-epoxide-GSH | cytosol | 2.5.1.18 | mrm:A7982_02346 or daa:AKL17_3813 or rme:Rmet_2501 or amon:H9L24_15370 or thi:THI_2919 or hsi:BOX17_13615 or bbt:BBta_6889 or bub:BW23_2331 or rbd:ALSL_1589 or sye:Syncc9902_1396 or rse:F504_955 | -
rxn04895_c: 1,1-Dichloroethylene-Epoxide:Glutathione S-(Chloroepoxyethyl)Transferase [2-(S-Glutathionyl)Acetyl-Chloride-Forming] | 2,2-Dichlorooxirane + GSH <=> 2-(S-Glutathionyl)acetyl chloride + H+ + Cl- | cytosol | 2.5.1.18 | mrm:A7982_02346 or daa:AKL17_3813 or rme:Rmet_2501 or amon:H9L24_15370 or thi:THI_2919 or hsi:BOX17_13615 or bbt:BBta_6889 or bub:BW23_2331 or rbd:ALSL_1589 or sye:Syncc9902_1396 or rse:F504_955 | -
rxn04903_c: Trichloroethene:Glutathione S-(1,2-Dichlorovinyl)Transferase | TCE + GSH <=> DCVG + H+ + Cl- | cytosol | 2.5.1.18 | mrm:A7982_02346 or daa:AKL17_3813 or rme:Rmet_2501 or amon:H9L24_15370 or thi:THI_2919 or hsi:BOX17_13615 or bbt:BBta_6889 or bub:BW23_2331 or rbd:ALSL_1589 or sye:Syncc9902_1396 or rse:F504_955 | -
rxn07181_c: 2-(S-Glutathionyl)Acetyl-Chloride:Glutathione 2-(S-Glutathionyl)Acetyltransferase | GSH + 2-(S-Glutathionyl)acetyl chloride <=> 2-(S-Glutathionyl)acetyl glutathione + H+ + Cl- | cytosol | 2.5.1.18 | mrm:A7982_02346 or daa:AKL17_3813 or rme:Rmet_2501 or amon:H9L24_15370 or thi:THI_2919 or hsi:BOX17_13615 or bbt:BBta_6889 or bub:BW23_2331 or rbd:ALSL_1589 or sye:Syncc9902_1396 or rse:F504_955 | -
rxn04896_c: Chloroacetyl-Chloride:Glutathione S-Chloroacetyltransferase | Chloroacetyl chloride + GSH <=> S-(2-Chloroacetyl)glutathione + H+ + Cl- | cytosol | 2.5.1.18 | mrm:A7982_02346 or daa:AKL17_3813 or rme:Rmet_2501 or amon:H9L24_15370 or thi:THI_2919 or hsi:BOX17_13615 or bbt:BBta_6889 or bub:BW23_2331 or rbd:ALSL_1589 or sye:Syncc9902_1396 or rse:F504_955 | -
rxn04832_c: 1-Nitro-5-Hydroxy-6-Glutathionyl-5,6-Dihydronaphthalene Glutathione-Lyase (Epoxide-Forming) | 1-Nitronaphthalene-5,6-oxide + GSH <=> 1-Nitro-5-hydroxy-6-glutathionyl-5,6-dihydronaphthalene | cytosol | 2.5.1.18 | mrm:A7982_02346 or daa:AKL17_3813 or rme:Rmet_2501 or amon:H9L24_15370 or thi:THI_2919 or hsi:BOX17_13615 or bbt:BBta_6889 or bub:BW23_2331 or rbd:ALSL_1589 or sye:Syncc9902_1396 or rse:F504_955 | -
rxn04830_c: 1-Nitro-7-Hydroxy-8-Glutathionyl-7,8-Dihydronaphthalene Glutathione-Lyase (Epoxide-Forming) | 1-Nitronaphthalene-7,8-oxide + GSH <=> 1-Nitro-7-hydroxy-8-glutathionyl-7,8-dihydronaphthalene | cytosol | 2.5.1.18 | mrm:A7982_02346 or daa:AKL17_3813 or rme:Rmet_2501 or amon:H9L24_15370 or thi:THI_2919 or hsi:BOX17_13615 or bbt:BBta_6889 or bub:BW23_2331 or rbd:ALSL_1589 or sye:Syncc9902_1396 or rse:F504_955 | -
rxn04873_c: 2,3-Dihydro-2-S-Glutathionyl-3-Hydroxy Bromobenzene Glutathione-Lyase (Epoxide-Forming) | Bromobenzene-2,3-oxide + GSH <=> 2,3-Dihydro-2-S-glutathionyl-3-hydroxy bromobenzene | cytosol | 2.5.1.18 | mrm:A7982_02346 or daa:AKL17_3813 or rme:Rmet_2501 or amon:H9L24_15370 or thi:THI_2919 or hsi:BOX17_13615 or bbt:BBta_6889 or bub:BW23_2331 or rbd:ALSL_1589 or sye:Syncc9902_1396 or rse:F504_955 | -
rxn04811_c: (1S)-Hydroxy-(2S)-Glutathionyl-1,2-Dihydronaphthalene Glutathione-Lyase (Epoxide-Forming) | (1S,2R)-Naphthalene epoxide + GSH <=> (1S)-Hydroxy-(2S)-glutathionyl-1,2-dihydronaphthalene | cytosol | 2.5.1.18 | mrm:A7982_02346 or daa:AKL17_3813 or rme:Rmet_2501 or amon:H9L24_15370 or thi:THI_2919 or hsi:BOX17_13615 or bbt:BBta_6889 or bub:BW23_2331 or rbd:ALSL_1589 or sye:Syncc9902_1396 or rse:F504_955 | -
rxn04894_c: S-(2,2-Dichloro-1-Hydroxy)Ethyl-Glutathione 2,2-Dichloroacetaldehyde-Lyase (Glutathione-Forming) | 2,2-Dichloroacetaldehyde + GSH <=> S-(2,2-Dichloro-1-hydroxy)ethyl glutathione | cytosol | 2.5.1.18 | mrm:A7982_02346 or daa:AKL17_3813 or rme:Rmet_2501 or amon:H9L24_15370 or thi:THI_2919 or hsi:BOX17_13615 or bbt:BBta_6889 or bub:BW23_2331 or rbd:ALSL_1589 or sye:Syncc9902_1396 or rse:F504_955 | -
rxn04886_c: 4,5-Dihydro-4-Hydroxy-5-S-Glutathionyl-Benzo[A]Pyrene Glutathione-Lyase (Epoxide-Forming) | Benzo[a]pyrene-4,5-oxide + GSH <=> 4,5-Dihydro-4-hydroxy-5-S-glutathionyl-benzo[a]pyrene | cytosol | 2.5.1.18 | mrm:A7982_02346 or daa:AKL17_3813 or rme:Rmet_2501 or amon:H9L24_15370 or thi:THI_2919 or hsi:BOX17_13615 or bbt:BBta_6889 or bub:BW23_2331 or rbd:ALSL_1589 or sye:Syncc9902_1396 or rse:F504_955 | -
rxn31883_c: 2-Bromoacetaldehyde:Glutathione S-(Formylmethyl)Transferase | 2-Bromoacetaldehyde + GSH <=> S-(Formylmethyl)glutathione + H+ + HBr | cytosol | 2.5.1.18 | mrm:A7982_02346 or daa:AKL17_3813 or rme:Rmet_2501 or amon:H9L24_15370 or thi:THI_2919 or hsi:BOX17_13615 or bbt:BBta_6889 or bub:BW23_2331 or rbd:ALSL_1589 or sye:Syncc9902_1396 or rse:F504_955 | -
rxn32152_c: 1,2-Dibromoethane:Glutathione Ethylenetransferase | 1,2-Dibromoethane + GSH <=> Glutathione episulfonium ion + H+ + 2 HBr | cytosol | 2.5.1.18 | mrm:A7982_02346 or daa:AKL17_3813 or rme:Rmet_2501 or amon:H9L24_15370 or thi:THI_2919 or hsi:BOX17_13615 or bbt:BBta_6889 or bub:BW23_2331 or rbd:ALSL_1589 or sye:Syncc9902_1396 or rse:F504_955 | -
rxn04810_c: (1R)-Glutathionyl-(2R)-Hydroxy-1,2-Dihydronaphthalene Glutathione-Lyase (Epoxide-Forming) | GSH + (1S,2R)-Naphthalene epoxide <=> (1R)-Glutathionyl-(2R)-hydroxy-1,2-dihydronaphthalene | cytosol | 2.5.1.18 | mrm:A7982_02346 or daa:AKL17_3813 or rme:Rmet_2501 or amon:H9L24_15370 or thi:THI_2919 or hsi:BOX17_13615 or bbt:BBta_6889 or bub:BW23_2331 or rbd:ALSL_1589 or sye:Syncc9902_1396 or rse:F504_955 | -
rxn04872_c: 3,4-Dihydro-3-Hydroxy-4-S-Glutathionyl Bromobenzene Glutathione-Lyase (Epoxide-Forming) | Bromobenzene-3,4-oxide + GSH <=> 3,4-Dihydro-3-hydroxy-4-S-glutathionyl bromobenzene | cytosol | 2.5.1.18 | mrm:A7982_02346 or daa:AKL17_3813 or rme:Rmet_2501 or amon:H9L24_15370 or thi:THI_2919 or hsi:BOX17_13615 or bbt:BBta_6889 or bub:BW23_2331 or rbd:ALSL_1589 or sye:Syncc9902_1396 or rse:F504_955 | -
rxn04833_c: 1-Nitro-5-Glutathionyl-6-Hydroxy-5,6-Dihydronaphthalene Glutathione-Lyase (Epoxide-Forming) | GSH + 1-Nitronaphthalene-5,6-oxide <=> 1-Nitro-5-glutathionyl-6-hydroxy-5,6-dihydronaphthalene | cytosol | 2.5.1.18 | mrm:A7982_02346 or daa:AKL17_3813 or rme:Rmet_2501 or amon:H9L24_15370 or thi:THI_2919 or hsi:BOX17_13615 or bbt:BBta_6889 or bub:BW23_2331 or rbd:ALSL_1589 or sye:Syncc9902_1396 or rse:F504_955 | -
rxn04809_c: (1R)-Hydroxy-(2R)-Glutathionyl-1,2-Dihydronaphthalene Glutathione-Lyase (Epoxide-Forming) | (1R,2S)-Naphthalene epoxide + GSH <=> (1R)-Hydroxy-(2R)-glutathionyl-1,2-dihydronaphthalene | cytosol | 2.5.1.18 | mrm:A7982_02346 or daa:AKL17_3813 or rme:Rmet_2501 or amon:H9L24_15370 or thi:THI_2919 or hsi:BOX17_13615 or bbt:BBta_6889 or bub:BW23_2331 or rbd:ALSL_1589 or sye:Syncc9902_1396 or rse:F504_955 | -
rxn04831_c: 1-Nitro-7-Glutathionyl-8-Hydroxy-7,8-Dihydronaphthalene Glutathione-Lyase (Epoxide-Forming) | GSH + 1-Nitronaphthalene-7,8-oxide <=> 1-Nitro-7-glutathionyl-8-hydroxy-7,8-dihydronaphthalene | cytosol | 2.5.1.18 | mrm:A7982_02346 or daa:AKL17_3813 or rme:Rmet_2501 or amon:H9L24_15370 or thi:THI_2919 or hsi:BOX17_13615 or bbt:BBta_6889 or bub:BW23_2331 or rbd:ALSL_1589 or sye:Syncc9902_1396 or rse:F504_955 | -
rxn04874_c: bromobenzene-3,4-oxide hydrolase | H2O + Bromobenzene-3,4-oxide <=> Bromobenzene-3,4-dihydrodiol | cytosol | 3.3.2.9 | fal:FRAAL3740 or msm:MSMEG_0182 or fal:FRAAL1691 | -
rxn15644_c: (1R,2S)-naphthalene 1,2-oxide hydrolase | H2O + (1R,2S)-Naphthalene epoxide <=> trans-1,2-Dihydronaphthalene-1,2-diol | cytosol | 3.3.2.9 | fal:FRAAL3740 or msm:MSMEG_0182 or fal:FRAAL1691 | -
rxn16247_c: epoxide hydrolase | H2O + 2,3-Epoxyaflatoxin B1 <=> Aflatoxin B1 diol | cytosol | 3.3.2.9 | fal:FRAAL3740 or msm:MSMEG_0182 or fal:FRAAL1691 | -
rxn16254_c: microsomal epoxide hydrolase | 1a,11b-Dihydro-4,9-dimethylbenz[a]anthra[3,4-b]oxirene + H2O <=> trans-3,4-Dihydro-3,4-dihydroxy-7,12-dimethylbenz[a]anthracene | cytosol | 3.3.2.9 | fal:FRAAL3740 or msm:MSMEG_0182 or fal:FRAAL1691 | -
rxn32737_c: (1S,2R)-naphthalene 1,2-oxide hydrolase | H2O + (1S,2R)-Naphthalene epoxide <=> 1,2-Dihydronaphthalene-1,2-diol | cytosol | 3.3.2.9 | fal:FRAAL3740 or msm:MSMEG_0182 or fal:FRAAL1691 | -
rxn15651_c: benzo[a]pyrene-7,8-oxide hydrolase | Benzo[a]pyrene-7,8-oxide + H2O <=> Benzo[a]pyrene-cis-7,8-dihydrodiol | cytosol | 3.3.2.9 | fal:FRAAL3740 or msm:MSMEG_0182 or fal:FRAAL1691 | -
rxn15652_c: 7,8-dihydro-7-hydroxy-8-S-glutathionyl-benzo[a]pyrene hydrolase | Benzo[a]pyrene-cis-7,8-dihydrodiol + GSH <=> 7,8-Dihydro-7-hydroxy-8-S-glutathionyl-benzo[a]pyrene + H2O | cytosol | 2.5.1.18 | mrm:A7982_02346 or daa:AKL17_3813 or rme:Rmet_2501 or amon:H9L24_15370 or thi:THI_2919 or hsi:BOX17_13615 or bbt:BBta_6889 or bub:BW23_2331 or rbd:ALSL_1589 or sye:Syncc9902_1396 or rse:F504_955 | -
rxn04834_c: 1-nitronaphthalene-5,6-oxide hydrolase | H2O + 1-Nitronaphthalene-5,6-oxide <=> 1,2-Dihydro-5-nitro-1,2-naphthalenediol | cytosol | 3.3.2.9 | fal:FRAAL3740 or msm:MSMEG_0182 or fal:FRAAL1691 | -
rxn16280_c: microsomal epoxide hydrolase | 7,12-Dimethylbenz[a]anthracene 5,6-oxide + H2O <=> trans-5,6-Dihydro-5,6-dihydroxy-7,12-dimethylbenz[a]anthracene | cytosol | 3.3.2.9 | fal:FRAAL3740 or msm:MSMEG_0182 or fal:FRAAL1691 | -
rxn04875_c: bromobenzene-2,3-oxide hydrolase | H2O + Bromobenzene-2,3-oxide <=> Bromobenzene-2,3-dihydrodiol | cytosol | 3.3.2.9 | fal:FRAAL3740 or msm:MSMEG_0182 or fal:FRAAL1691 | -